One subsystem of B_producta (DriesClose/Validation-PaRMMoSaHN), a genome-scale metabolic model of an organism or community that the file does not name: 5 reactions and 1 gene.

1. S-Adenosyl-L-methionine:uroporphyrin-III C-methyltransferase, EC 2.1.1.107
   2 S-Adenosyl-L-methionine + UroporphyrinogenIII ⇌ H+ + 2 S-Adenosyl-homocysteine + Precorrin 2  (cytosol)
   Genes: OCPOBL_05740
   KEGG R03194; MetaNetX MNXR105137

2. S-adenosyl-L-methionine:uroporphyrinogen-III C-methyltransferase, EC 2.1.1.107
   S-Adenosyl-L-methionine + UroporphyrinogenIII ⇌ H+ + S-Adenosyl-homocysteine + Precorrin 1  (cytosol)
   Genes: OCPOBL_05740
   KEGG R07237; MetaNetX MNXR110922

3. S-adenosyl-L-methionine:precorrin-1 C-methyltransferase, EC 2.1.1.107
   S-Adenosyl-L-methionine + Precorrin 1 ⇌ S-Adenosyl-homocysteine + Precorrin 2  (cytosol)
   Genes: OCPOBL_05740
   KEGG R07238; MetaNetX MNXR110923

4. S-Adenosyl-L-methionine:uroporphyrin-III C-methyltransferase, EC 1.3.1.76
   NAD + Precorrin 2 → 2 H+ + NADH + Sirohydrochlorin  (cytosol)
   Genes: OCPOBL_05740
   KEGG R03947; MetaNetX MNXR104373

5. S-Adenosyl-L-methionine:uroporphyrin-III C-methyltransferase, EC 4.99.1.4
   Sirohydrochlorin + Fe2+ → 2 H+ + Siroheme  (cytosol)
   Genes: OCPOBL_05740
   KEGG R02864; MetaNetX MNXR104375

Subsystem: siroheme biosynthesis